# De Novo Triacylglycerol Biosynthesis TG(20:0/18:2(9Z,12Z)/24:1(15Z)) (SMP0019213, PW020088)

Organism: Homo sapiens
Category: Metabolite Pathway / Metabolic

## Description
A triglyceride (TG, triacylglycerol, TAG, or triacylglyceride) is an ester derived from glycerol and three fatty acids. Triglycerides are the main constituents of body fat in humans and other animals, as well as vegetable fat. They are also present in the blood to enable the bidirectional transference of adipose fat and blood glucose from the liver, and are a major component of human skin oils. (Wikipedia) De novo biosynthesis of triglycerides is also known as the phosphatidic acid pathway, and it is mainly associated with the liver and adipose tissue. All membrane-localized enzymes are coloured dark green in the image. First, dihydroxyacetone phosphate (or glycerone phosphate) from glycolysis is used by the cytosolic enzyme glycerol-3-phosphate dehydrogenase [NAD(+)] to synthesize sn-glycerol 3-phosphate. Second, the mitochondrial outer membrane enzyme glycerol-3-phosphate acyltransferase esterifies an acyl-group to the sn-1 position of sn-glycerol 3-phosphate to form 1-acyl-sn-glycerol 3-phosphate (lysophosphatidic acid or LPA). The next three steps are localized to the endoplasmic reticulum membrane. The enzyme 1-acyl-sn-glycerol-3-phosphate acyltransferase converts LPA into phosphatidic acid (1,2-diacyl-sn-glycerol 3-phosphate) by esterifying an acyl-group to the sn-2 position of the glycerol backbone. Next, magnesium-dependent phosphatidate phosphatase catalyzes the conversion of phosphatidic acid into diacylglycerol. Last, the enzyme diacylglycerol O-acyltransferase synthesizes triacylglycerol from diacylglycerol and a fatty acyl-CoA.

## Reactions
1. NADH + Dihydroxyacetone phosphate + Hydrogen Ion => NAD + Glycerol 3-phosphate; catalysed by Glycerol-3-phosphate dehydrogenase [NAD(+)], cytoplasmic (GPD1)
2. Eicosanoyl-CoA + Glycerol 3-phosphate => Coenzyme A + LPA(20:0/0:0); catalysed by Glycerol-3-phosphate acyltransferase 1, mitochondrial (GPAM)
3. Linoleoyl-CoA + LPA(20:0/0:0) => Coenzyme A + PA(20:0/18:2(9Z,12Z)); catalysed by 1-acyl-sn-glycerol-3-phosphate acyltransferase alpha (AGPAT1)
4. Water + PA(20:0/18:2(9Z,12Z)) => Phosphate + DG(20:0/18:2(9Z,12Z)/0:0); catalysed by Phosphatidate phosphatase LPIN1 (LPIN1)
5. Nervonoyl-CoA + DG(20:0/18:2(9Z,12Z)/0:0) => Coenzyme A + TG(20:0/18:2(9Z,12Z)/24:1(15Z)); catalysed by Diacylglycerol O-acyltransferase 1 (DGAT1)

## Linked pathways
Glycolysis via Dihydroxyacetone phosphate

## Proteins
Glycerol-3-phosphate acyltransferase 1, mitochondrial (GPAM, Q9HCL2); Glycerol-3-phosphate dehydrogenase [NAD(+)], cytoplasmic (GPD1, P21695); 1-acyl-sn-glycerol-3-phosphate acyltransferase alpha (AGPAT1, Q99943); Diacylglycerol O-acyltransferase 1 (DGAT1, O75907); Phosphatidate phosphatase LPIN1 (LPIN1, Q14693)

## Metabolites
Coenzyme A; DG(20:0/18:2(9Z,12Z)/0:0); Dihydroxyacetone phosphate; Eicosanoyl-CoA; Glycerol 3-phosphate; Hydrogen Ion; LPA(20:0/0:0); Linoleoyl-CoA; NAD; NADH; Nervonoyl-CoA; PA(20:0/18:2(9Z,12Z)); Phosphate; TG(20:0/18:2(9Z,12Z)/24:1(15Z)); Water

## References
PMID 18238778, PMID 21873652, PMID 16214399, PMID 8944226, PMID 24549054, PMID 7772607, PMID 14702039, PMID 17974005